One subsystem of Path2Models BMID000000142366, a genome-scale metabolic model of Vibrio cholerae LMA3984-4: 2 reactions and 3 genes.
The model assigns no subsystems; reactions are grouped by the KEGG pathway of their KEGG reaction, so a group may be only a fragment of its pathway. Arrows are two-way because the pipeline did not curate directions.

1. (S)-3-Hydroxybutanoyl-CoA hydro-lyase, EC 4.2.1.-, 4.2.1.116, 4.2.1.17, 4.2.1.55
   H2O + crotonoyl-CoA(4-) ⇌ (S)-3-hydroxybutanoyl-CoA(4-)  (intracellular)
   Genes: VCLMA_A0903 or VCLMA_A2448

2. Benzoyl phosphate phosphohydrolase, EC 3.6.1.7
   H2O + Benzoyl phosphate ⇌ 2 H(+) + benzoate + phosphate  (intracellular)
   Genes: VCLMA_A1192

Subsystem: Aminobenzoate degradation